# Sulfur cycle - Mesorhizobium sp. AaZ16
KEGG pathway meaa01320
Organism: Mesorhizobium sp. AaZ16 (Prokaryotes > Bacteria > Alphaproteobacteria > Mesorhizobium)
Derived from the reference map by orthology, which does not show that the pathway is active here.
Class: Pathway map

Sulfur is one of the six most common chemical elements CHNOPS that constitute living organisms. This map shows a biogeochemical cycle of sulfur compounds and how different microorganisms are responsible for chemical transformations under different environments including atmospheric, hydrospheric and lithospheric environments. Details of chemical reactions and responsible enzymes are shown in map00920 for Sulfur metabolism. Here chemical transformations are represented by KEGG modules, including sulfur reduction from elemental sulfur to hydrogen sulfide by sulfur-reducing bacteria and archaea, sulfide oxidation from hydrogen sulfide to elemental sulfur by sulfur-oxidizing phototrophs, sulfur oxidataion from thiosulfate to sulfate by sulfur-oxidizing chemotrophs, dissimilatory sulfate reduction by sulfate-reducing bacteria and archaea, and assimilatory sulfate reduction by both prokaryotes and eukaryotes excluding animals.

## Assimilatory sulfate reduction, sulfate => H2S (module M00176, partly present)
1. Sulfate => Adenylyl sulfate. ATP + Sulfate <=> Diphosphate + Adenylyl sulfate (R00529, EC 2.7.7.4). Catalysed by bifunctional enzyme CysN/CysC: cysN (ACG873_05540), cysN (ACG873_31455); sulfate adenylyltransferase subunit 2: cysD (ACG873_05535).
2. Adenylyl sulfate => 3'-Phosphoadenylyl sulfate. ATP + Adenylyl sulfate <=> ADP + 3'-Phosphoadenylyl sulfate (R00509, EC 2.7.1.25). Catalysed by bifunctional enzyme CysN/CysC: cysN.
3. 3'-Phosphoadenylyl sulfate => Sulfite. Thioredoxin + 3'-Phosphoadenylyl sulfate <=> Thioredoxin disulfide + Sulfite + Adenosine 3',5'-bisphosphate (R02021, EC 1.8.4.8). Catalysed by phosphoadenosine phosphosulfate reductase: ACG873_27330.
4. Sulfite => Hydrogen sulfide. Hydrogen sulfide + 3 NADP+ + 3 H2O <=> Sulfite + 3 NADPH + 3 H+ (R00858, EC 1.8.1.2). Catalysed by sulfite reductase (NADPH) hemoprotein beta-component: ACG873_27335.

## Further reactions
  Thiosulfate => Sulfate. Thiosulfate + 5 H2O + 8 Ferricytochrome c <=> 2 Sulfate + 8 Ferrocytochrome c + 10 H+ (R10151). Catalysed by sulfur-oxidizing protein SoxY: ACG873_00480, ACG873_04570; sulfur-oxidizing protein SoxZ: soxZ (ACG873_00485).
  Hydrogen sulfide => Sulfur. Hydrogen sulfide + 2 Ferricytochrome c <=> Sulfur + 2 Ferrocytochrome c + 2 H+ (R09499, EC 1.8.2.3). Catalysed by sulfide dehydrogenase [flavocytochrome c] flavoprotein chain: ACG873_00495.
  Hydrogen sulfide => L-Cysteine. O-Acetyl-L-serine + Hydrogen sulfide <=> L-Cysteine + Acetate (R00897, EC 2.5.1.47). Catalysed by cysteine synthase: ACG873_09075, cysK (ACG873_27640).
  Links S,S-Dimethyl-beta-propiothetin and Acrylic acid + Dimethyl sulfide. S,S-Dimethyl-beta-propiothetin <=> Dimethyl sulfide + Acrylic acid (R02574, EC 4.4.1.3). Catalysed by dimethylpropiothetin dethiomethylase: ACG873_14225.

## Modules complete in this genome
  Cysteine biosynthesis, serine => cysteine (M00021)
